Cardiolipin Biosynthesis CL(a-15:0/18:2(9Z,11Z)/18:2(9Z,11Z)/22:0) (SMP0323790)

Organism: Mus musculus
Category: Metabolite Pathway / Metabolic

Description
Cardiolipin (CL) is an important component of the inner mitochondrial membrane where it constitutes about 20% of the total lipid composition. It is essential for the optimal function of numerous enzymes that are involved in mitochondrial energy metabolism (Wikipedia). Cardiolipin biosynthesis occurs mainly in the mitochondria, but there also exists an alternative synthesis route for CDP-diacylglycerol that takes place in the endoplasmic reticulum. This second route may supplement this pathway. All membrane-localized enzymes are coloured dark green in the image. First, dihydroxyacetone phosphate (or glycerone phosphate) from glycolysis is used by the cytosolic enzyme glycerol-3-phosphate dehydrogenase [NAD(+)] to synthesize sn-glycerol 3-phosphate. Second, the mitochondrial outer membrane enzyme glycerol-3-phosphate acyltransferase esterifies an acyl-group to the sn-1 position of sn-glycerol 3-phosphate to form 1-acyl-sn-glycerol 3-phosphate (lysophosphatidic acid or LPA). Third, the enzyme 1-acyl-sn-glycerol-3-phosphate acyltransferase converts LPA into phosphatidic acid (PA or 1,2-diacyl-sn-glycerol 3-phosphate) by esterifying an acyl-group to the sn-2 position of the glycerol backbone. PA is then transferred to the inner mitochondrial membrane to continue cardiolipin synthesis. Fourth, magnesium-dependent phosphatidate cytidylyltransferase catalyzes the conversion of PA into CDP-diacylglycerol. Fifth, CDP-diacylglycerol--glycerol-3-phosphate 3-phosphatidyltransferase synthesizes phosphatidylglycerophosphate (PGP). Sixth, phosphatidylglycerophosphatase and protein-tyrosine phosphatase dephosphorylates PGP to form phosphatidylglycerol (PG). Last, cardiolipin synthase catalyzes the synthesis of cardiolipin by transferring a phosphatidyl group from a second CDP-diacylglycerol to PG. It requires a divalent metal cation cofactor.

Proteins
Glycerol-3-phosphate dehydrogenase [NAD(+)], cytoplasmic (Gpd1, P13707); Glycerol-3-phosphate dehydrogenase [NAD(+)], cytoplasmic (Gpd1, Q5DTS5); 1-Acyl-sn-glycerol-3-phosphate acyltransferase epsilon (Agpat5, Q9D1E8); 1-acyl-sn-glycerol-3-phosphate acyltransferase epsilon (Agpat5, Q8CGN6); Phosphatidate cytidylyltransferase 2 (Cds2, Q99L43); Phosphatidate cytidylyltransferase 2 (Cds2, Q6NSU1); CDP-diacylglycerol--glycerol-3-phosphate 3-phosphatidyltransferase, mitochondrial (Pgs1, Q8BHF7); CDP-diacylglycerol--glycerol-3-phosphate 3-phosphatidyltransferase, mitochondrial (Pgs1, Q8R4R7); Phosphatidylglycerophosphatase and protein-tyrosine phosphatase 1 (Ptpmt1, Q66GT5); Phosphatidylglycerophosphatase and protein-tyrosine phosphatase 1 (Ptpmt1, Q9D622); Glycerol-3-phosphate acyltransferase; Cardiolipin synthase

Genes in the diagram
Gpam, Crls1

Metabolites
(9Z,11Z)-Octadecadienoyl-CoA; Anteisopentadecanoyl-CoA; CDP-DG(a-15:0/18:2(9Z,11Z)); Coenzyme A; Cytidine monophosphate; Cytidine triphosphate; Dihydroxyacetone phosphate; Glycerol 3-phosphate; Hydrogen Ion; NAD; NADH; PG(16:0/16:0); Phosphate; Pyrophosphate; Water

Reactions among these elements
1. Dihydroxyacetone phosphate + NADH => Glycerol 3-phosphate + NAD; catalysed by Glycerol-3-phosphate dehydrogenase [NAD(+)], cytoplasmic (Gpd1)

References
PMID 3027100, PMID 3755721, PMID 3015943, PMID 1721057, PMID 16682971, PMID 16141072